Cardiolipin Biosynthesis CL(12:0/14:1(9Z)/16:1(11Z)/28:0) (PW006673)

Organism: Saccharomyces cerevisiae S288C
Source: YMDB

Reactions of these enzymes among the pathway's metabolites
1. PA(12:0/14:1(9Z)) + Hydrogen Ion + Cytidine triphosphate => Pyrophosphate + CDP-DG(12:0/14:1(9Z)); enzyme: Phosphatidate cytidylyltransferase (CDS1), Phosphatidate cytidylyltransferase, mitochondrial (TAM41)
2. CDP-DG(12:0/14:1(9Z)) + Glycerol 3-phosphate => PGP(16:0/16:0) + Hydrogen Ion + Cytidine monophosphate; enzyme: CDP-diacylglycerol--glycerol-3-phosphate 3-phosphatidyltransferase (PGS1)
3. PGP(16:0/16:0) + water => phosphate + PG(16:0/16:0); enzyme: Phosphatidylglycerophosphatase GEP4, mitochondrial (GEP4)
4. PG(16:0/16:0) + CDP-DG(16:1(11Z)/28:0) => Cytidine monophosphate + Hydrogen Ion + CL(12:0/14:1(9Z)/16:1(11Z)/28:0); enzyme: Cardiolipin synthase (CRD1)
5. CL(12:0/14:1(9Z)/16:1(11Z)/28:0) => 1-MLCL(0:0/16:0/16:0/16:0); enzyme: Cld1p (N1P9W4)
6. 2-MLCL(16:0/16:0/16:0/0:0) => CL(12:0/14:1(9Z)/16:1(11Z)/28:0); enzyme: Taz1p (N1NWI7)

Proteins
Probable 1-acyl-sn-glycerol-3-phosphate acyltransferase (SLC1, YDL052C, P33333); Glycerol-3-phosphate O-acyltransferase 1 (GPT1, YBL011W, P32784); Glycerol-3-phosphate O-acyltransferase 2 (GPT2, YKR067W, P36148); Lysophospholipid acyltransferase (ALE1, YOR175C, Q08548); CDP-diacylglycerol--glycerol-3-phosphate 3-phosphatidyltransferase (PGS1, YCL004W, P25578); Phosphatidate cytidylyltransferase (CDS1, YBR029C, P38221); Cardiolipin synthase (CRD1, YDL142C, Q07560); Lipase 5 (TGL5, YOR081C, Q12043); Lipase 4 (TGL4, YKR089C, P36165); Phosphatidylglycerophosphatase GEP4, mitochondrial (GEP4, YHR100C, P38812); Taz1p (N1NWI7); Cld1p (N1P9W4); Mitochondrial distribution and morphology protein 35 (MDM35, YKL053C-A, O60200); Mitochondrial distribution and morphology protein 10 (MDM10, YAL010C, P18409); Maintenance of mitochondrial morphology protein 1 (MMM1, YLL006W, P41800); Mitochondrial distribution and morphology protein 34 (MDM34, YGL219C, P53083); Phosphatidate cytidylyltransferase, mitochondrial (TAM41, YGR046W, P53230); Protein UPS1, mitochondrial (UPS1, YLR193C, Q05776); Lysophosphatidic acid:oleoyl-CoA acyltransferase 1 (LOA1, YPR139C, Q06508); Mitochondrial distribution and morphology protein 12 (MDM12, YOL009C, Q92328)

Metabolites
Coenzyme A; Glycerol 3-phosphate; Pyrophosphate; LPA(16:0/0:0); Cytidine triphosphate; Palmityl-CoA; Dihydroxyacetone phosphate; Cytidine monophosphate; NADPH; NADP; hexadec-2-enoyl-CoA; palmitoyl-CoA; hydron; water; phosphate; PA(16:0/16:1(9Z)); CL(12:0/14:1(9Z)/16:1(11Z)/28:0); 1-MLCL(0:0/16:0/16:0/16:0); 2-MLCL(16:0/16:0/16:0/0:0); CDP-DG(12:0/14:1(9Z)); CDP-DG(16:1(11Z)/28:0); PA(12:0/14:1(9Z)); PGP(16:0/16:0); PG(16:0/16:0); Glycerone phosphate